# Cardiolipin Biosynthesis CL(a-13:0/i-17:0/i-15:0/i-12:0) (SMP0047036, PW047942)

Organism: Homo sapiens
Category: Disease

## Description
Cardiolipin (CL) is an important component of the inner mitochondrial membrane where it constitutes about 20% of the total lipid composition. It is essential for the optimal function of numerous enzymes that are involved in mitochondrial energy metabolism. (Wikipedia) Cardiolipin biosynthesis occurs mainly in the mitochondria, but there also exists an alternative synthesis route for CDP-diacylglycerol that takes place in the endoplasmic reticulum. This second route may supplement this pathway. All membrane-localized enzymes are coloured dark green in the image. First, dihydroxyacetone phosphate (or glycerone phosphate) from glycolysis is used by the cytosolic enzyme glycerol-3-phosphate dehydrogenase [NAD(+)] to synthesize sn-glycerol 3-phosphate. Second, the mitochondrial outer membrane enzyme glycerol-3-phosphate acyltransferase esterifies an acyl-group to the sn-1 position of sn-glycerol 3-phosphate to form 1-acyl-sn-glycerol 3-phosphate (lysophosphatidic acid or LPA). Third, the enzyme 1-acyl-sn-glycerol-3-phosphate acyltransferase converts LPA into phosphatidic acid (PA or 1,2-diacyl-sn-glycerol 3-phosphate) by esterifying an acyl-group to the sn-2 position of the glycerol backbone. PA is then transferred to the inner mitochondrial membrane to continue cardiolipin synthesis. Fourth, magnesium-dependent phosphatidate cytidylyltransferase catalyzes the conversion of PA into CDP-diacylglycerol. Fifth, CDP-diacylglycerol--glycerol-3-phosphate 3-phosphatidyltransferase synthesizes phosphatidylglycerophosphate (PGP). Sixth, phosphatidylglycerophosphatase and protein-tyrosine phosphatase dephosphorylates PGP to form phosphatidylglycerol (PG). Last, cardiolipin synthase catalyzes the synthesis of cardiolipin by transferring a phosphatidyl group from a second CDP-diacylglycerol to PG. It requires a divalent metal cation cofactor. Newly synthesized cardiolipins undergo remodeling, a process carried out by the enzyme tafazzin. A mutated tafazzin gene disrupts this post-synthetic remodeling and causes Barth syndrome (BTHS), an X-linked human disease (PMID: 16973164). BTHS patients seem to lack acyl specificity and consequently, many potential cardiolipin species can exist (PMID: 16226238).

## Reactions and transport
1. NADH + Dihydroxyacetone phosphate + Hydrogen Ion => NAD + Glycerol 3-phosphate; enzyme: Glycerol-3-phosphate dehydrogenase [NAD(+)], cytoplasmic (GPD1)
2. Anteisotridecanoyl-CoA + Glycerol 3-phosphate => Coenzyme A + LPA(a-13:0/0:0); enzyme: Glycerol-3-phosphate acyltransferase 1, mitochondrial (GPAM)
3. Isoheptadecanoyl-CoA + LPA(a-13:0/0:0) => Coenzyme A + PA(a-13:0/i-17:0); enzyme: 1-acyl-sn-glycerol-3-phosphate acyltransferase epsilon (AGPAT5)
4. Cytidine triphosphate + PA(a-13:0/i-17:0) => CDP-DG(a-13:0/i-17:0) + Pyrophosphate; enzyme: Phosphatidate cytidylyltransferase 2 (CDS2); EC 2.7.7.41
5. CDP-DG(a-13:0/i-17:0) + Glycerol 3-phosphate => Cytidine monophosphate + PGP(a-13:0/i-17:0); enzyme: CDP-diacylglycerol--glycerol-3-phosphate 3-phosphatidyltransferase, mitochondrial (PGS1); EC 2.7.8.5
6. Water + PGP(a-13:0/i-17:0) => Phosphate + PG(a-13:0/i-17:0); enzyme: Phosphatidylglycerophosphatase and protein-tyrosine phosphatase 1 (PTPMT1)
7. CDP-DG(i-15:0/i-12:0) + PG(a-13:0/i-17:0) => Cytidine monophosphate + CL(a-13:0/i-17:0/i-15:0/i-12:0); enzyme: Cardiolipin synthase (CRLS1)

## Linked pathways
Glycolysis via Dihydroxyacetone phosphate

## Proteins
Phosphatidate cytidylyltransferase 2 (CDS2, O95674); Cardiolipin synthase (CRLS1, Q9UJA2); CDP-diacylglycerol--glycerol-3-phosphate 3-phosphatidyltransferase, mitochondrial (PGS1, Q32NB8); Glycerol-3-phosphate acyltransferase 1, mitochondrial (GPAM, Q9HCL2); Glycerol-3-phosphate dehydrogenase [NAD(+)], cytoplasmic (GPD1, P21695); Phosphatidylglycerophosphatase and protein-tyrosine phosphatase 1 (PTPMT1, Q8WUK0); 1-acyl-sn-glycerol-3-phosphate acyltransferase epsilon (AGPAT5, Q9NUQ2)

## Metabolites
Anteisotridecanoyl-CoA; CDP-DG(a-13:0/i-17:0); CDP-DG(i-15:0/i-12:0); CL(a-13:0/i-17:0/i-15:0/i-12:0); Coenzyme A; Cytidine monophosphate; Cytidine triphosphate; Dihydroxyacetone phosphate; Glycerol 3-phosphate; Hydrogen Ion; Isoheptadecanoyl-CoA; LPA(a-13:0/0:0); NAD; NADH; PA(a-13:0/i-17:0); PG(a-13:0/i-17:0); PGP(a-13:0/i-17:0); Phosphate; Pyrophosphate; Water

## References
PMID 16678169, PMID 21173190, PMID 22409430, PMID 18238778, PMID 16460752, PMID 24549054, PMID 7772607, PMID 14702039, PMID 17974005